One subsystem of SRR9206431.asm1 (Gibbons-Lab/2021_microbiome_course_data), a genome-scale metabolic model of an organism or community that the file does not name: 8 reactions and 2 genes.
The model file names no subsystems; reactions are grouped by the subsystem or pathway that their identifiers have in BiGG, VMH, KEGG or MetaCyc, so a group may be only a fragment of its pathway.

reaction | equation | compartment | EC | gene rule | PMID
CHOLINE-SULFATASE-RXN | Choline sulfate + H2O -> Choline + H+ + Sulfate | cytosol | 3.1.6.6 | k141_18_82 | -
Carnitine 3 dehydrogenase | L-Carnitine + Nicotinamide adenine dinucleotide -> 3 dehydrocarnitine + H+ + Nicotinamide adenine dinucleotide - reduced | cytosol | - | - | -
3 oxoacid CoA transferase  Succinyl CoA dehydrocarnitine | 3 dehydrocarnitine + Succinyl-CoA -> 3 dehydrocarnitine coenzyme A + Succinate | cytosol | - | - | -
Glycine betaine CoA C acetyltransferase | Coenzyme A + 3 dehydrocarnitine coenzyme A <-> Acetyl-CoA + Glycine betaine coenzyme A | cytosol | - | - | -
Glycine betaine CoA thioesterase | Glycine betaine coenzyme A + H2O -> Coenzyme A + Glycine betaine + H+ | cytosol | - | - | -
Glycine betaine demethylase | Glycine betaine + H2O + O2 -> N,N-Dimethylglycine + Formaldehyde + Hydrogen peroxide | cytosol | - | k141_46_182 | -
Dimethylglycine dehydrogenase | N,N-Dimethylglycine + H2O + Nicotinamide adenine dinucleotide <-> Formaldehyde + H+ + Nicotinamide adenine dinucleotide - reduced + Sarcosine | cytosol | - | - | -
Sarcosine oxidase  tetrahydrofolate dependent | O2 + Sarcosine + 5,6,7,8-Tetrahydrofolate -> Glycine + Hydrogen peroxide + 5,10-Methylenetetrahydrofolate | cytosol | - | - | -

Subsystem: Alternate Carbon and Nitrogen source, Amines and Polyamines Metabolism